One subsystem of AGORA 1.03 Enterococcus dispar ATCC 51266, a genome-scale metabolic model of Enterococcus dispar ATCC 51266: 164 reactions and 20 genes.

reaction | equation | compartment | EC | gene rule | PMID
14-methyl-hexa-decanoyl-ACP[acyl-carrier-protein] transferase | 14-methyl-hexa-decanoyl-ACP + CoA <-> acyl carrier protein + fa12coa,Anteiso-C17:0 CoA Anteisoheptadecanoyl-CoA | cytosol | - | g.29867.CDS.505 | -
2-methylbutanoyl-CoA[acyl-carrier-protein] transferase | 2-methylbutanoyl-CoA(4-) + acyl carrier protein <-> 2-methylbutanoyl-ACP,2-methylbutyryl-ACP + CoA | cytosol | - | g.29867.CDS.505 | -
12-methyl-tetra-decanoyl-ACP[acyl-carrier-protein] transferase | 12-methyl-tetra-decanoyl-ACP + CoA <-> acyl carrier protein + fa4coa,Anteiso-C15:0 CoA Anteisopentadecanoyl-CoA | cytosol | - | g.29867.CDS.505 | -
2-methylpropionyl-CoA[acyl-carrier-protein] transferase | acyl carrier protein + isobutyryl-CoA(4-) <-> 2-methylpropionyl-ACP,isobutyryl-ACP + CoA | cytosol | - | g.29867.CDS.505 | -
14-methyl-pentadecanoyl-ACP[acyl-carrier-protein] transferase | 14-methyl-pentadecanoyl-ACP + CoA <-> acyl carrier protein + fa6coa,Iso-C16:0 CoA Isohexadecanoyl-CoA | cytosol | - | g.29867.CDS.505 | -
15-methyl-hexa-decanoyl-ACP[acyl-carrier-protein] transferase | 15-methyl-hexa-decanoyl-ACP + CoA <-> acyl carrier protein + fa11coa, Iso-C17:0 CoA Isoheptadecanoyl-CoA | cytosol | - | g.29867.CDS.505 | -
13-methyl-tetra-decanoyl-ACP[acyl-carrier-protein] transferase | 13-methyl-tetra-decanoyl-ACP + CoA <-> acyl carrier protein + fa3coa,Iso-C15:0 CoA Isopentadecanoyl-CoA | cytosol | - | g.29867.CDS.505 | -
12-methyl-tridecanoyl-ACP[acyl-carrier-protein] transferase | 12-methyl-tridecanoyl-ACP + CoA <-> acyl carrier protein + fa1coa,Iso-C14:0 CoA Isotetradecanoyl-CoA | cytosol | - | g.29867.CDS.505 | -
3-methylbutanoyl-CoA[acyl-carrier-protein] transferase | acyl carrier protein + Isovaleryl-CoA <-> 3-methylbutanoyl-ACP,isovaleryl-ACP + CoA | cytosol | - | g.29867.CDS.505 | -
hexadecanoyl-ACP[acyl-carrier-protein] transferase | CoA + Palmitoyl-ACP (n-C16:0ACP) <-> acyl carrier protein + Palmitoyl-CoA (n-C16:0CoA) | cytosol | - | g.29867.CDS.505 | -
stearyl-ACP[acyl-carrier-protein] transferase | CoA + Octadecanoyl-ACP (n-C18:0ACP) <-> acyl carrier protein + Stearoyl-CoA (n-C18:0CoA) | cytosol | - | g.29867.CDS.505 | -
tetradecanoyl-ACP[acyl-carrier-protein] transferase | CoA + Myristoyl-ACP (n-C14:0ACP) <-> acyl carrier protein + Tetradecanoyl-CoA (n-C14:0CoA) | cytosol | - | g.29867.CDS.505 | -
myristoyl-1-acylglycerol-3-phosphate O-acyltransferase | 1-tetradecanoyl-sn-glycerol 3-phosphate + Tetradecanoyl-CoA (n-C14:0CoA) -> CoA + 1,2-ditetradecanoyl-sn-glycerol 3-phosphate | cytosol | - | g.29867.CDS.1247 | -
CDP-diacylglycerol synthetase (n-C14:0) | CTP + H+ + 1,2-ditetradecanoyl-sn-glycerol 3-phosphate -> CDP-1,2-ditetradecanoylglycerol + Diphosphate | cytosol | 2.7.7.41 | g.29867.CDS.817 | -
Phosphatidylglycerol synthase (n-C14:0) | CDP-1,2-ditetradecanoylglycerol + Glycerol 3-phosphate -> CMP + H+ + Phosphatidylglycerophosphate (ditetradecanoyl, n-C14:0) | cytosol | - | g.29867.CDS.1419 | -
Phosphatidylserine syntase (n-C14:0) | CDP-1,2-ditetradecanoylglycerol + L-serine -> CMP + H+ + phosphatidylserine (ditetradecanoyl, n-C14:0) | cytosol | - | - | -
Phosphatidylserine decarboxylase (n-C14:0) | H+ + phosphatidylserine (ditetradecanoyl, n-C14:0) -> CO2 + phosphatidylethanolamine (ditetradecanoyl, n-C14:0) | cytosol | - | - | -
stearoyl-1-acylglycerol-3-phosphate O-acyltransferase | 1-octadecanoyl-sn-glycerol 3-phosphate + Stearoyl-CoA (n-C18:0CoA) -> CoA + 1,2-dioctadecanoyl-sn-glycerol 3-phosphate | cytosol | - | g.29867.CDS.1247 | -
CDP-diacylglycerol synthetase (n-C18:0) | CTP + H+ + 1,2-dioctadecanoyl-sn-glycerol 3-phosphate -> CDP-1,2-dioctadecanoylglycerol + Diphosphate | cytosol | 2.7.7.41 | g.29867.CDS.817 | -
Phosphatidylglycerol synthase (n-C18:0) | CDP-1,2-dioctadecanoylglycerol + Glycerol 3-phosphate -> CMP + H+ + Phosphatidylglycerophosphate (dioctadecanoyl, n-C18:0) | cytosol | 2.7.8.5 | g.29867.CDS.1419 | -
phosphatidylglycerol phosphate phosphatase (n-C18:0) | H2O + Phosphatidylglycerophosphate (dioctadecanoyl, n-C18:0) -> Phosphatidylglycerol (dioctadecanoyl, n-C18:0) + phosphate | cytosol | 3.1.3.27 | unknown gene | -
stearoyl-cardiolipin synthase | 2 Phosphatidylglycerol (dioctadecanoyl, n-C18:0) <-> cardiolipin (tetraoctadecanoyl, n-C18:0) + Glycerol | cytosol | - | g.29867.CDS.2000 or g.29867.CDS.769 | -
myristoyl-cardiolipin synthase | 2 Phosphatidylglycerol (ditetradecanoyl, n-C14:0) <-> cardiolipin (tetratetradecanoyl, n-C14:0) + Glycerol | cytosol | - | g.29867.CDS.2000 or g.29867.CDS.769 | -
palmitoyl-cardiolipin synthase | 2 Phosphatidylglycerol (dihexadecanoyl, n-C16:0) <-> cardiolipin (tetrahexadecanoyl, n-C16:0) + Glycerol | cytosol | - | g.29867.CDS.769 or g.29867.CDS.2000 | -
anteisopentadecanoyl-cardiolipin synthase | 2 Phosphatidylglycerol (12-methyl-tetradecanoyl, anteiso-C15) <-> cardiolipin (12-methyl-tetradecanoyl, anteiso-C15) + Glycerol | cytosol | - | g.29867.CDS.769 or g.29867.CDS.2000 | -
anteisoheptadecanoyl-cardiolipin synthase | 2 Phosphatidylglycerol (14-methyl-hexadecanoyl, anteiso-C17) <-> cardiolipin (14-methyl-hexadecanoyl, anteiso-C17) + Glycerol | cytosol | - | g.29867.CDS.769 or g.29867.CDS.2000 | -
isotetradecanoyl-cardiolipin synthase | 2 Phosphatidylglycerol (12-methyltridecanoyl, iso-C14) <-> cardiolipin (12-methyl-tridecanoyl, iso-C14) + Glycerol | cytosol | - | g.29867.CDS.769 or g.29867.CDS.2000 | -
isopentadecanoyl-cardiolipin synthase | 2 Phosphatidylglycerol (13-methyltetradecanoyl, iso-C15) <-> cardiolipin (13-methyl-tetradecanoyl, iso-C15) + Glycerol | cytosol | - | g.29867.CDS.769 or g.29867.CDS.2000 | -
isohexadecanoyl-cardiolipin synthase | 2 Phosphatidylglycerol (14-methylpentadecanoyl, iso-C16) <-> cardiolipin (14-methyl-pentadecanoyl, iso-C16) + Glycerol | cytosol | - | g.29867.CDS.769 or g.29867.CDS.2000 | -
isoheptadecanoyl-cardiolipin synthase | 2 Phosphatidylglycerol (15-methyl-hexadecanoyl, iso-C17) <-> cardiolipin (15-methyl-hexadecanoyl, iso-C17) + Glycerol | cytosol | - | g.29867.CDS.769 or g.29867.CDS.2000 | -
Glycerol dehydrogenase | Glycerol + NAD+ -> glycerone + H+ + NADH | cytosol | 1.1.1.6 | (g.29867.CDS.1943 or g.29867.CDS.578) or (g.29867.CDS.1943 or g.29867.CDS.578) | -
Glycerol Kinase | ATP + Glycerol -> ADP + Glycerol 3-phosphate + H+ | cytosol | 2.7.1.30 | g.29867.CDS.638 | -
glycerol-3-phosphate acyltransferase (C12:0) | Dodecanoyl-ACP (n-C12:0ACP) + Glycerol 3-phosphate -> 1-acyl-sn-glycerol 3-phosphate(2-) + acyl carrier protein | cytosol | 2.3.1.15 | g.29867.CDS.889 and g.29867.CDS.1187 | -
1-tetradecanoyl-sn-glycerol 3-phosphate O-acyltransferase (n-C12:0) | 1-acyl-sn-glycerol 3-phosphate(2-) + Dodecanoyl-ACP (n-C12:0ACP) -> acyl carrier protein + 1,2-didodecanoyl-sn-glycerol 3-phosphate | cytosol | 2.3.1.51 | g.29867.CDS.1247 | -
CDP-diacylglycerol synthetase (n-C12:0) | CTP + H+ + 1,2-didodecanoyl-sn-glycerol 3-phosphate -> CDP-1,2-didodecanoylglycerol + Diphosphate | cytosol | 2.7.7.41 | g.29867.CDS.817 | -
Phosphatidylglycerol synthase (n-C12:0) | CDP-1,2-didodecanoylglycerol + Glycerol 3-phosphate -> CMP + H+ + Phosphatidylglycerophosphate (didodecanoyl, n-C12:0) | cytosol | 2.7.8.5 | g.29867.CDS.1419 | -
Phosphatidylserine syntase (n-C12:0) | CDP-1,2-didodecanoylglycerol + L-serine -> CMP + H+ + phosphatidylserine (didodecanoyl, n-C12:0) | cytosol | 2.7.8.8 | - | -
Phosphatidylserine decarboxylase (n-C12:0) | H+ + phosphatidylserine (didodecanoyl, n-C12:0) -> CO2 + phosphatidylethanolamine (didodecanoyl, n-C12:0) | cytosol | 4.1.1.65 | - | -
Lysophospholipase L1 (2-acylglycerophosphotidate, n-C12:0) | 1-acyl-sn-glycerol 3-phosphate(2-) + H2O -> laurate + Glycerol 3-phosphate + H+ | cytosol | - | g.29867.CDS.1509 | -
glycerol-3-phosphate acyltransferase (C14:0) | Glycerol 3-phosphate + Myristoyl-ACP (n-C14:0ACP) -> 1-tetradecanoyl-sn-glycerol 3-phosphate + acyl carrier protein | cytosol | 2.3.1.15 | g.29867.CDS.1187 and g.29867.CDS.889 | -
1-tetradecanoyl-sn-glycerol 3-phosphate O-acyltransferase (n-C14:0) | 1-tetradecanoyl-sn-glycerol 3-phosphate + Myristoyl-ACP (n-C14:0ACP) -> acyl carrier protein + 1,2-ditetradecanoyl-sn-glycerol 3-phosphate | cytosol | 2.3.1.51 | g.29867.CDS.1247 | -
Lysophospholipase L1 (2-acylglycerophosphotidate, n-C14:0) | 1-tetradecanoyl-sn-glycerol 3-phosphate + H2O -> Glycerol 3-phosphate + H+ + tetradecanoate (n-C14:0) | cytosol | - | g.29867.CDS.1509 | -
glycerol-3-phosphate acyltransferase (C14:1) | Glycerol 3-phosphate + cis-tetradec-7-enoyl-[acyl-carrier protein] (n-C14:1) -> 1-tetradec-7-enoyl-sn-glycerol 3-phosphate + acyl carrier protein | cytosol | 2.3.1.15 | g.29867.CDS.889 and g.29867.CDS.1187 | -
1-tetradec-7-enoyl-sn-glycerol 3-phosphate O-acyltransferase (n-C14:1) | 1-tetradec-7-enoyl-sn-glycerol 3-phosphate + cis-tetradec-7-enoyl-[acyl-carrier protein] (n-C14:1) -> acyl carrier protein + 1,2-ditetradec-7-enoyl-sn-glycerol 3-phosphate | cytosol | 2.3.1.51 | g.29867.CDS.1247 | -
CDP-diacylglycerol synthetase (n-C14:1) | CTP + H+ + 1,2-ditetradec-7-enoyl-sn-glycerol 3-phosphate -> CDP-1,2-ditetradec-7-enoylglycerol + Diphosphate | cytosol | 2.7.7.41 | g.29867.CDS.817 | -
Phosphatidylglycerol synthase (n-C14:1) | CDP-1,2-ditetradec-7-enoylglycerol + Glycerol 3-phosphate -> CMP + H+ + Phosphatidylglycerophosphate (ditetradec-7-enoyl, n-C14:1) | cytosol | - | g.29867.CDS.1419 | -
Lysophospholipase L1 (2-acylglycerophosphotidate, n-C14:1) | 1-tetradec-7-enoyl-sn-glycerol 3-phosphate + H2O -> Glycerol 3-phosphate + H+ + tetradecenoate (n-C14:1) | cytosol | - | g.29867.CDS.1509 | -
glycerol-3-phosphate acyltransferase (C16:0) | Glycerol 3-phosphate + Palmitoyl-ACP (n-C16:0ACP) -> 1-hexadecanoyl-sn-glycerol 3-phosphate + acyl carrier protein | cytosol | 2.3.1.15 | g.29867.CDS.889 and g.29867.CDS.1187 | -
palmitoyl-1-acylglycerol-3-phosphate O-acyltransferase | 1-hexadecanoyl-sn-glycerol 3-phosphate + Palmitoyl-CoA (n-C16:0CoA) -> CoA + 1,2-dihexadecanoyl-sn-glycerol 3-phosphate | cytosol | - | g.29867.CDS.1247 | -
CDP-diacylglycerol synthetase (n-C16:0) | CTP + H+ + 1,2-dihexadecanoyl-sn-glycerol 3-phosphate -> CDP-1,2-dihexadecanoylglycerol + Diphosphate | cytosol | 2.7.7.41 | g.29867.CDS.817 | -
Phosphatidylglycerol synthase (n-C16:0) | CDP-1,2-dihexadecanoylglycerol + Glycerol 3-phosphate -> CMP + H+ + Phosphatidylglycerophosphate (dihexadecanoyl, n-C16:0) | cytosol | 2.7.8.5 | g.29867.CDS.1419 | -
Phosphatidylserine syntase (n-C16:0) | CDP-1,2-dihexadecanoylglycerol + L-serine -> CMP + H+ + phosphatidylserine (dihexadecanoyl, n-C16:0) | cytosol | 2.7.8.8 | - | -
Phosphatidylserine decarboxylase (n-C16:0) | H+ + phosphatidylserine (dihexadecanoyl, n-C16:0) -> CO2 + phosphatidylethanolamine (dihexadecanoyl, n-C16:0) | cytosol | 4.1.1.65 | - | -
1-hexadecanoyl-sn-glycerol 3-phosphate O-acyltransferase (n-C16:0) | 1-hexadecanoyl-sn-glycerol 3-phosphate + Palmitoyl-ACP (n-C16:0ACP) -> acyl carrier protein + 1,2-dihexadecanoyl-sn-glycerol 3-phosphate | cytosol | 2.3.1.51 | g.29867.CDS.1247 | -
Lysophospholipase L1 (2-acylglycerophosphotidate, n-C16:0) | 1-hexadecanoyl-sn-glycerol 3-phosphate + H2O -> Glycerol 3-phosphate + H+ + Hexadecanoate (n-C16:0) | cytosol | - | g.29867.CDS.1509 | -
glycerol-3-phosphate acyltransferase (C16:1) | Glycerol 3-phosphate + cis-hexadec-9-enoyl-[acyl-carrier protein] (n-C16:1) -> 1-hexadec-9-enoyl-sn-glycerol 3-phosphate + acyl carrier protein | cytosol | 2.3.1.15 | g.29867.CDS.889 and g.29867.CDS.1187 | -
1-hexadec-7-enoyl-sn-glycerol 3-phosphate O-acyltransferase (n-C16:1) | 1-hexadec-9-enoyl-sn-glycerol 3-phosphate + cis-hexadec-9-enoyl-[acyl-carrier protein] (n-C16:1) -> acyl carrier protein + 1,2-dihexadec-9-enoyl-sn-glycerol 3-phosphate | cytosol | 2.3.1.51 | g.29867.CDS.1247 | -
CDP-diacylglycerol synthetase (n-C16:1) | CTP + H+ + 1,2-dihexadec-9-enoyl-sn-glycerol 3-phosphate -> CDP-1,2-dihexadec-9-enoylglycerol + Diphosphate | cytosol | 2.7.7.41 | g.29867.CDS.817 | -
Phosphatidylglycerol synthase (n-C16:1) | CDP-1,2-dihexadec-9-enoylglycerol + Glycerol 3-phosphate -> CMP + H+ + Phosphatidylglycerophosphate (dihexadec-9-enoyl, n-C16:1) | cytosol | 2.7.8.5 | g.29867.CDS.1419 | -
Lysophospholipase L1 (2-acylglycerophosphotidate, n-C16:1) | 1-hexadec-9-enoyl-sn-glycerol 3-phosphate + H2O -> Glycerol 3-phosphate + H+ + Hexadecenoate (n-C16:1) | cytosol | - | g.29867.CDS.1509 | -
glycerol-3-phosphate acyltransferase (C18:0) | Glycerol 3-phosphate + Octadecanoyl-ACP (n-C18:0ACP) -> 1-octadecanoyl-sn-glycerol 3-phosphate + acyl carrier protein | cytosol | 2.3.1.15 | g.29867.CDS.889 and g.29867.CDS.1187 | -
1-octadecanoyl-sn-glycerol 3-phosphate O-acyltransferase (n-C18:0) | 1-octadecanoyl-sn-glycerol 3-phosphate + Octadecanoyl-ACP (n-C18:0ACP) -> acyl carrier protein + 1,2-dioctadecanoyl-sn-glycerol 3-phosphate | cytosol | 2.3.1.51 | g.29867.CDS.1247 | -
Phosphatidate phosphatase (n-C18:0) | H2O + 1,2-dioctadecanoyl-sn-glycerol 3-phosphate -> 1,2-Diacyl-sn-glycerol (dioctadecanoyl, n-C18:0) + phosphate | cytosol | - | - | -
diacylglycerol kinase (n-C18:0) | 1,2-Diacyl-sn-glycerol (dioctadecanoyl, n-C18:0) + ATP -> ADP + H+ + 1,2-dioctadecanoyl-sn-glycerol 3-phosphate | cytosol | - | g.29867.CDS.2584 | -
Lysophospholipase L1 (2-acylglycerophosphotidate, n-C18:0) | 1-octadecanoyl-sn-glycerol 3-phosphate + H2O -> Glycerol 3-phosphate + H+ + octadecanoate (n-C18:0) | cytosol | - | g.29867.CDS.1509 | -
glycerol-3-phosphate acyltransferase (C18:1) | Glycerol 3-phosphate + cis-octadec-11-enoyl-[acyl-carrier protein] (n-C18:1) -> 1-octadec-11-enoyl-sn-glycerol 3-phosphate + acyl carrier protein | cytosol | 2.3.1.15 | g.29867.CDS.1187 and g.29867.CDS.889 | -
1-octadec-7-enoyl-sn-glycerol 3-phosphate O-acyltransferase (n-C18:1) | 1-octadec-11-enoyl-sn-glycerol 3-phosphate + cis-octadec-11-enoyl-[acyl-carrier protein] (n-C18:1) -> acyl carrier protein + 1,2-dioctadec-11-enoyl-sn-glycerol 3-phosphate | cytosol | 2.3.1.51 | g.29867.CDS.1247 | -
CDP-diacylglycerol synthetase (n-C18:1) | CTP + H+ + 1,2-dioctadec-11-enoyl-sn-glycerol 3-phosphate -> CDP-1,2-dioctadec-11-enoylglycerol + Diphosphate | cytosol | 2.7.7.41 | g.29867.CDS.817 | -
Phosphatidylglycerol synthase (n-C18:1) | CDP-1,2-dioctadec-11-enoylglycerol + Glycerol 3-phosphate -> CMP + H+ + Phosphatidylglycerophosphate (dioctadec-11-enoyl, n-C18:1) | cytosol | 2.7.8.5 | g.29867.CDS.1419 | -
Phosphatidylserine syntase (n-C18:1) | CDP-1,2-dioctadec-11-enoylglycerol + L-serine -> CMP + H+ + phosphatidylserine (dioctadec-11-enoyl, n-C18:1) | cytosol | 2.7.8.8 | - | -
Phosphatidylserine decarboxylase (n-C18:1) | H+ + phosphatidylserine (dioctadec-11-enoyl, n-C18:1) -> CO2 + phosphatidylethanolamine (dioctadec-11-enoyl, n-C18:1) | cytosol | 4.1.1.65 | - | -
Lysophospholipase L1 (2-acylglycerophosphotidate, n-C18:1) | 1-octadec-11-enoyl-sn-glycerol 3-phosphate + H2O -> Glycerol 3-phosphate + H+ + octadecenoate (n-C18:1) | cytosol | - | g.29867.CDS.1509 | -
anteisopentadecanoyl-glycerol-3-phosphate O-acyltransferase | fa4coa,Anteiso-C15:0 CoA Anteisopentadecanoyl-CoA + Glycerol 3-phosphate + H+ -> 1-anteisopentadecanoyl-sn-glycerol 3-phosphate (12-methyl-tetradecanoyl, anteiso-C15) + CoA | cytosol | - | g.29867.CDS.889 and g.29867.CDS.1187 | -
anteisopentadecanoyl-1-acylglycerol-3-phosphate O-acyltransferase | 1-anteisopentadecanoyl-sn-glycerol 3-phosphate (12-methyl-tetradecanoyl, anteiso-C15) + fa4coa,Anteiso-C15:0 CoA Anteisopentadecanoyl-CoA -> CoA + H+ + 1,2-dianteisopentadecanoyl-sn-glycerol 3-phosphate (12-methyl-tetradecanoyl, anteiso-C15) | cytosol | - | g.29867.CDS.1247 | -
anteisopentadecanoyl-phosphatidate cytidylyltransferase | CTP + H+ + 1,2-dianteisopentadecanoyl-sn-glycerol 3-phosphate (12-methyl-tetradecanoyl, anteiso-C15) -> CDP-1,2-dianteisopentadecanoylglycerol (12-methyl-tetradecanoyl, anteiso-C15) + Diphosphate | cytosol | - | g.29867.CDS.817 | -
anteisopentadecanoyl-CDPdiacylglycerolsn-glycerol-3-phosphate 3-phosphatidyltransferase | CDP-1,2-dianteisopentadecanoylglycerol (12-methyl-tetradecanoyl, anteiso-C15) + Glycerol 3-phosphate -> CMP + H+ + Phosphatidylglycerophosphate (12-methyl-tetradecanoyl, anteiso-C15) | cytosol | - | g.29867.CDS.1419 | -
anteisoheptadecanoyl-glycerol-3-phosphate O-acyltransferase | fa12coa,Anteiso-C17:0 CoA Anteisoheptadecanoyl-CoA + Glycerol 3-phosphate -> 1-anteisoheptadecanoyl-sn-glycerol 3-phosphate (14-methyl-hexadecanoyl, anteiso-C17) + CoA | cytosol | - | g.29867.CDS.1187 and g.29867.CDS.889 | -
anteisoheptadecanoyl-1-acylglycerol-3-phosphate O-acyltransferase | 1-anteisoheptadecanoyl-sn-glycerol 3-phosphate (14-methyl-hexadecanoyl, anteiso-C17) + fa12coa,Anteiso-C17:0 CoA Anteisoheptadecanoyl-CoA -> CoA + 1,2-dianteisoheptadecanoyl-sn-glycerol 3-phosphate (14-methyl-hexadecanoyl, anteiso-C17) | cytosol | - | g.29867.CDS.1247 | -
anteisoheptadecanoyl-phosphatidate cytidylyltransferase | CTP + H+ + 1,2-dianteisoheptadecanoyl-sn-glycerol 3-phosphate (14-methyl-hexadecanoyl, anteiso-C17) -> CDP-1,2-dianteisoheptadecanoylglycerol (14-methyl-hexadecanoyl, anteiso-C17) + Diphosphate | cytosol | - | g.29867.CDS.817 | -
anteisoheptadecanoyl-CDPdiacylglycerolsn-glycerol-3-phosphate 3-phosphatidyltransferase | CDP-1,2-dianteisoheptadecanoylglycerol (14-methyl-hexadecanoyl, anteiso-C17) + Glycerol 3-phosphate -> CMP + H+ + Phosphatidylglycerophosphate (14-methyl-hexadecanoyl, anteiso-C17) | cytosol | - | g.29867.CDS.1419 | -
anteisoheptadecanoyl-Phosphatidylglycerophosphate phosphohydrolase | H2O + Phosphatidylglycerophosphate (14-methyl-hexadecanoyl, anteiso-C17) -> Phosphatidylglycerol (14-methyl-hexadecanoyl, anteiso-C17) + phosphate | cytosol | - | unknown gene | -
anteisoheptadecanoyl-CDPdiacylglycerol-serine O-phosphatidyltransferase | CDP-1,2-dianteisoheptadecanoylglycerol (14-methyl-hexadecanoyl, anteiso-C17) + L-serine -> CMP + H+ + Phosphatidylserine (14-methyl-hexadecanoyl, anteiso-C17) | cytosol | - | unknown gene | -
anteisoheptadecanoyl-phosphatidylserine decarboxylase | H+ + Phosphatidylserine (14-methyl-hexadecanoyl, anteiso-C17) -> CO2 + Phosphatidylethanolamine (14-methyl-hexadecanoyl, anteiso-C17) | cytosol | - | unknown gene | -
anteisoheptadecanoyl-phosphatidic acid phosphatase | H2O + 1,2-dianteisoheptadecanoyl-sn-glycerol 3-phosphate (14-methyl-hexadecanoyl, anteiso-C17) -> 1,2-Dianteisoheptadecanoyl-sn-glycerol + phosphate | cytosol | - | - | -
anteisoheptadecanoyl-UDP-glucosyltransferase (monoglucosyl) | 1,2-Dianteisoheptadecanoyl-sn-glycerol + UDPglucose <-> H+ + Monoglucosyl-1,2 dianteisoheptadecanoylglycerol + UDP | cytosol | - | unknown gene | -
anteisoheptadecanoyl-UDP-glucosyltransferase (diglucosyl) | Monoglucosyl-1,2 dianteisoheptadecanoylglycerol + UDPglucose <-> Diglucosyl-1,2 dianteisoheptadecanoylglycerol + H+ + UDP | cytosol | - | unknown gene | -
anteisoheptadecanoyl-Diacylglycerol kinase | 1,2-Dianteisoheptadecanoyl-sn-glycerol + ATP -> ADP + H+ + 1,2-dianteisoheptadecanoyl-sn-glycerol 3-phosphate (14-methyl-hexadecanoyl, anteiso-C17) | cytosol | - | g.29867.CDS.2584 | -
isotetradecanoyl-glycerol-3-phosphate O-acyltransferase | Glycerol 3-phosphate + H+ + fa1coa,Iso-C14:0 CoA Isotetradecanoyl-CoA -> 1-isotetradecanoyl-sn-glycerol 3-phosphate (12-methyl-tridecanoyl, iso-C14) + CoA | cytosol | - | g.29867.CDS.1187 and g.29867.CDS.889 | -
isotetradecanoyl-1-acylglycerol-3-phosphate O-acyltransferase | 1-isotetradecanoyl-sn-glycerol 3-phosphate (12-methyl-tridecanoyl, iso-C14) + fa1coa,Iso-C14:0 CoA Isotetradecanoyl-CoA -> CoA + H+ + 1,2-diisotetradecanoyl-sn-glycerol 3-phosphate (12-methyl-tridecanoyl, iso-C14) | cytosol | - | g.29867.CDS.1247 | -
isotetradecanoyl-phosphatidate cytidylyltransferase | CTP + H+ + 1,2-diisotetradecanoyl-sn-glycerol 3-phosphate (12-methyl-tridecanoyl, iso-C14) -> CDP-1,2-diisotetradecanoylglycerol (12-methyl-tridecanoyl, iso-C14) + Diphosphate | cytosol | - | g.29867.CDS.817 | -
isotetradecanoyl-CDPdiacylglycerolsn-glycerol-3-phosphate 3-phosphatidyltransferase | CDP-1,2-diisotetradecanoylglycerol (12-methyl-tridecanoyl, iso-C14) + Glycerol 3-phosphate -> CMP + H+ + Phosphatidylglycerophosphate (12-methyltridecanoyl, iso-C14) | cytosol | - | g.29867.CDS.1419 | -
isopentadecanoyl-glycerol-3-phosphate O-acyltransferase | Glycerol 3-phosphate + H+ + fa3coa,Iso-C15:0 CoA Isopentadecanoyl-CoA -> 1-isopentadecanoyl-sn-glycerol 3-phosphate (13-methyl-tetradecanoyl, iso-C15) + CoA | cytosol | - | g.29867.CDS.889 and g.29867.CDS.1187 | -
isopentadecanoyl-1-acylglycerol-3-phosphate O-acyltransferase | 1-isopentadecanoyl-sn-glycerol 3-phosphate (13-methyl-tetradecanoyl, iso-C15) + fa3coa,Iso-C15:0 CoA Isopentadecanoyl-CoA -> CoA + H+ + 1,2-diisopentadecanoyl-sn-glycerol 3-phosphate (13-methyl-tetradecanoyl, iso-C15) | cytosol | - | g.29867.CDS.1247 | -
isopentadecanoyl-phosphatidate cytidylyltransferase | CTP + H+ + 1,2-diisopentadecanoyl-sn-glycerol 3-phosphate (13-methyl-tetradecanoyl, iso-C15) -> CDP-1,2-diisopentadecanoylglycerol (13-methyl-tetradecanoyl, iso-C15) + Diphosphate | cytosol | - | g.29867.CDS.817 | -
isopentadecanoyl-CDPdiacylglycerolsn-glycerol-3-phosphate 3-phosphatidyltransferase | CDP-1,2-diisopentadecanoylglycerol (13-methyl-tetradecanoyl, iso-C15) + Glycerol 3-phosphate -> CMP + H+ + Phosphatidylglycerophosphate (13-methyltetradecanoyl, iso-C15) | cytosol | - | g.29867.CDS.1419 | -
isohexadecanoyl-glycerol-3-phosphate O-acyltransferase | Glycerol 3-phosphate + H+ + fa6coa,Iso-C16:0 CoA Isohexadecanoyl-CoA -> 1-isohexadecanoyl-sn-glycerol 3-phosphate (14-methyl-pentadecanoyl, iso-C16) + CoA | cytosol | - | g.29867.CDS.1187 and g.29867.CDS.889 | -
isohexadecanoyl-1-acylglycerol-3-phosphate O-acyltransferase | 1-isohexadecanoyl-sn-glycerol 3-phosphate (14-methyl-pentadecanoyl, iso-C16) + fa6coa,Iso-C16:0 CoA Isohexadecanoyl-CoA -> CoA + H+ + 1,2-diisohexadecanoyl-sn-glycerol 3-phosphate (14-methyl-pentadecanoyl, iso-C16) | cytosol | - | g.29867.CDS.1247 | -
isohexadecanoyl-phosphatidate cytidylyltransferase | CTP + H+ + 1,2-diisohexadecanoyl-sn-glycerol 3-phosphate (14-methyl-pentadecanoyl, iso-C16) -> CDP-1,2-diisohexadecanoylglycerol (14-methyl-pentadecanoyl, iso-C16) + Diphosphate | cytosol | - | g.29867.CDS.817 | -
isohexadecanoyl-CDPdiacylglycerolsn-glycerol-3-phosphate 3-phosphatidyltransferase | CDP-1,2-diisohexadecanoylglycerol (14-methyl-pentadecanoyl, iso-C16) + Glycerol 3-phosphate -> CMP + H+ + Phosphatidylglycerophosphate (14-methylpentadecanoyl, iso-C16) | cytosol | - | g.29867.CDS.1419 | -
isoheptadecanoyl-glycerol-3-phosphate O-acyltransferase | Glycerol 3-phosphate + fa11coa, Iso-C17:0 CoA Isoheptadecanoyl-CoA -> 1-isoheptadecanoyl-sn-glycerol 3-phosphate (15-methyl-hexadecanoyl, iso-C17) + CoA | cytosol | - | g.29867.CDS.1187 and g.29867.CDS.889 | -
isoheptadecanoyl-1-acylglycerol-3-phosphate O-acyltransferase | 1-isoheptadecanoyl-sn-glycerol 3-phosphate (15-methyl-hexadecanoyl, iso-C17) + fa11coa, Iso-C17:0 CoA Isoheptadecanoyl-CoA -> CoA + 1,2-diisoheptadecanoyl-sn-glycerol 3-phosphate (15-methyl-hexadecanoyl, iso-C17) | cytosol | - | g.29867.CDS.1247 | -
isoheptadecanoyl-phosphatidate cytidylyltransferase | CTP + H+ + 1,2-diisoheptadecanoyl-sn-glycerol 3-phosphate (15-methyl-hexadecanoyl, iso-C17) -> CDP-1,2-diisoheptadecanoylglycerol (15-methyl-hexadecanoyl, iso-C17) + Diphosphate | cytosol | - | g.29867.CDS.817 | -
isoheptadecanoyl-CDPdiacylglycerolsn-glycerol-3-phosphate 3-phosphatidyltransferase | CDP-1,2-diisoheptadecanoylglycerol (15-methyl-hexadecanoyl, iso-C17) + Glycerol 3-phosphate -> CMP + H+ + Phosphatidylglycerophosphate (15-methyl-hexadecanoyl, iso-C17) | cytosol | - | g.29867.CDS.1419 | -
isoheptadecanoyl-Phosphatidylglycerophosphate phosphohydrolase | H2O + Phosphatidylglycerophosphate (15-methyl-hexadecanoyl, iso-C17) -> Phosphatidylglycerol (15-methyl-hexadecanoyl, iso-C17) + phosphate | cytosol | - | unknown gene | -
isoheptadecanoyl-CDPdiacylglycerol-serine O-phosphatidyltransferase | CDP-1,2-diisoheptadecanoylglycerol (15-methyl-hexadecanoyl, iso-C17) + L-serine -> CMP + H+ + Phosphatidylserine (15-methyl-hexadecanoyl, iso-C17) | cytosol | - | unknown gene | -
isoheptadecanoyl-phosphatidylserine decarboxylase | H+ + Phosphatidylserine (15-methyl-hexadecanoyl, iso-C17) -> CO2 + Phosphatidylethanolamine (15-methyl-hexadecanoyl, iso-C17) | cytosol | - | unknown gene | -
isoheptadecanoyl-phosphatidic acid phosphatase | H2O + 1,2-diisoheptadecanoyl-sn-glycerol 3-phosphate (15-methyl-hexadecanoyl, iso-C17) -> 1,2-Diisoheptadecanoyl-sn-glycerol + phosphate | cytosol | - | - | -
isoheptadecanoyl-Diacylglycerol kinase | 1,2-Diisoheptadecanoyl-sn-glycerol + ATP -> ADP + H+ + 1,2-diisoheptadecanoyl-sn-glycerol 3-phosphate (15-methyl-hexadecanoyl, iso-C17) | cytosol | - | g.29867.CDS.2584 | -
glycerol-3-phosphate cytidylyltransferase | CTP + Glycerol 3-phosphate + H+ -> CDPglycerol + Diphosphate | cytosol | 2.7.7.39 | g.29867.CDS.292 | -
Glycerol-3-Phosphate Dehydrogenase (NAD) | Glycerol 3-phosphate + NAD+ <-> Dihydroxyacetone phosphate + H+ + NADH | cytosol | 1.1.1.8, 1.1.1.94 | g.29867.CDS.2358 or g.29867.CDS.2358 | -
glycerol-3-phosphate dehydrogenase (NADP) | Glycerol 3-phosphate + NADP+ <-> Dihydroxyacetone phosphate + H+ + NADPH | cytosol | 1.1.1.94 | g.29867.CDS.2358 or g.29867.CDS.2358 | -
Phosphatidylserine syntase (n-C18:0) | CDP-1,2-dioctadecanoylglycerol + L-serine -> CMP + H+ + phosphatidylserine (dioctadecanoyl, n-C18:0) | cytosol | 2.7.8.8 | unknown gene | -
Phosphatidylserine decarboxylase (n-C18:0) | H+ + phosphatidylserine (dioctadecanoyl, n-C18:0) -> CO2 + phosphatidylethanolamine (dioctadecanoyl, n-C18:0) | cytosol | 4.1.1.65 | unknown gene | -
apolipoprotein N acyl transferase | Acetyl-CoA + H2O + 2,3,4,5-Tetrahydrodipicolinate <-> N Acetyl L 2 amino 6 oxopimelate + CoA | cytosol | - | g.29867.CDS.2277 | -
diacylglycerol kinase (n-C12:0) | 1,2-Diacyl-sn-glycerol (didodecanoyl, n-C12:0) + ATP -> ADP + H+ + 1,2-didodecanoyl-sn-glycerol 3-phosphate | cytosol | - | g.29867.CDS.2584 | -
diacylglycerol kinase (n-C14:0) | 1,2-Diacyl-sn-glycerol (ditetradecanoyl, n-C14:0) + ATP -> ADP + H+ + 1,2-ditetradecanoyl-sn-glycerol 3-phosphate | cytosol | - | g.29867.CDS.2584 | -
diacylglycerol kinase (n-C14:1) | 1,2-Diacyl-sn-glycerol (ditetradec-7-enoyl, n-C14:1) + ATP -> ADP + H+ + 1,2-ditetradec-7-enoyl-sn-glycerol 3-phosphate | cytosol | - | g.29867.CDS.2584 | -
diacylglycerol kinase (n-C16:0) | 1,2-Diacyl-sn-glycerol (dihexadecanoyl, n-C16:0) + ATP -> ADP + H+ + 1,2-dihexadecanoyl-sn-glycerol 3-phosphate | cytosol | 2.7.1.107 | g.29867.CDS.2584 | -
diacylglycerol kinase (n-C16:1) | 1,2-Diacyl-sn-glycerol (dihexadec-9-enoyl, n-C16:1) + ATP -> ADP + H+ + 1,2-dihexadec-9-enoyl-sn-glycerol 3-phosphate | cytosol | - | g.29867.CDS.2584 | -
diacylglycerol kinase (n-C18:1) | 1,2-Diacyl-sn-glycerol (dioctadec-11-enoyl, n-C18:1) + ATP -> ADP + H+ + 1,2-dioctadec-11-enoyl-sn-glycerol 3-phosphate | cytosol | - | g.29867.CDS.2584 | -
Glycerophosphodiester Phosphodiesterase (Glycerophosphocholine) | sn-Glycero-3-phosphocholine + H2O -> Choline + Glycerol 3-phosphate + H+ | cytosol | 3.1.4.2, 3.1.4.46 | g.29867.CDS.2380 or g.29867.CDS.17 | -
Choline Kinase | ATP + Choline -> ADP + choline phosphate(1-) + H+ | cytosol | 2.7.1.32 | g.29867.CDS.1783 | -
anteisopentadecanoyl-Diacylglycerol kinase | 1,2-Dianteisopentadecanoyl-sn-glycerol + ATP -> ADP + H+ + 1,2-dianteisopentadecanoyl-sn-glycerol 3-phosphate (12-methyl-tetradecanoyl, anteiso-C15) | cytosol | - | g.29867.CDS.2584 | -
isohexadecanoyl-Diacylglycerol kinase | 1,2-Diisohexadecanoyl-sn-glycerol + ATP -> ADP + H+ + 1,2-diisohexadecanoyl-sn-glycerol 3-phosphate (14-methyl-pentadecanoyl, iso-C16) | cytosol | - | g.29867.CDS.2584 | -
isopentadecanoyl-Diacylglycerol kinase | 1,2-Diisopentadecanoyl-sn-glycerol + ATP -> ADP + H+ + 1,2-diisopentadecanoyl-sn-glycerol 3-phosphate (13-methyl-tetradecanoyl, iso-C15) | cytosol | - | g.29867.CDS.2584 | -
isotetradecanoyl-Diacylglycerol kinase | 1,2-Diisotetradecanoyl-sn-glycerol + ATP -> ADP + H+ + 1,2-diisotetradecanoyl-sn-glycerol 3-phosphate (12-methyl-tridecanoyl, iso-C14) | cytosol | - | g.29867.CDS.2584 | -
Lysophospholipase L1 (2-acylglycerophosphoethanolamine, n-C12:0) | 1-Acyl-sn-glycero-3-phosphoethanolamine (n-C12:0) + H2O -> laurate + sn-Glycero-3-phosphoethanolamine + H+ | cytosol | - | g.29867.CDS.1509 | -
Glycerophosphodiester phosphodiesterase (Glycerophosphoethanolamine) | sn-Glycero-3-phosphoethanolamine + H2O -> Ethanolamine + Glycerol 3-phosphate + H+ | cytosol | 3.1.4.2, 3.1.4.46 | g.29867.CDS.17 or g.29867.CDS.2380 | -
Lysophospholipase L1 (2-acylglycerophosphoethanolamine, n-C14:0) | 1-Acyl-sn-glycero-3-phosphoethanolamine (n-C14:0) + H2O -> sn-Glycero-3-phosphoethanolamine + H+ + tetradecanoate (n-C14:0) | cytosol | - | g.29867.CDS.1509 | -
Lysophospholipase L1 (2-acylglycerophosphoethanolamine, n-C14:1) | 1-Acyl-sn-glycero-3-phosphoethanolamine (n-C14:1) + H2O -> sn-Glycero-3-phosphoethanolamine + H+ + tetradecenoate (n-C14:1) | cytosol | - | g.29867.CDS.1509 | -
Lysophospholipase L1 (2-acylglycerophosphoethanolamine, n-C16:0) | 1-Acyl-sn-glycero-3-phosphoethanolamine (n-C16:0) + H2O -> sn-Glycero-3-phosphoethanolamine + H+ + Hexadecanoate (n-C16:0) | cytosol | - | g.29867.CDS.1509 | -
Lysophospholipase L1 (2-acylglycerophosphoethanolamine, n-C16:1) | 1-Acyl-sn-glycero-3-phosphoethanolamine (n-C16:1) + H2O -> sn-Glycero-3-phosphoethanolamine + H+ + Hexadecenoate (n-C16:1) | cytosol | - | g.29867.CDS.1509 | -
Lysophospholipase L1 (2-acylglycerophosphoethanolamine, n-C18:0) | 1-Acyl-sn-glycero-3-phosphoethanolamine (n-C18:0) + H2O -> sn-Glycero-3-phosphoethanolamine + H+ + octadecanoate (n-C18:0) | cytosol | - | g.29867.CDS.1509 | -
Lysophospholipase L1 (2-acylglycerophosphoethanolamine, n-C18:1) | 1-Acyl-sn-glycero-3-phosphoethanolamine (n-C18:1) + H2O -> sn-Glycero-3-phosphoethanolamine + H+ + octadecenoate (n-C18:1) | cytosol | - | g.29867.CDS.1509 | -
Lysophospholipase L1 (2-acylglycerophosphoglycerol, n-C12:0) | 1-Acyl-sn-glycero-3-phosphoglycerol (n-C12:0) + H2O -> laurate + Glycerophosphoglycerol + H+ | cytosol | - | g.29867.CDS.1509 | -
Glycerophosphodiester phosphodiesterase (Glycerophosphoglycerol) | Glycerophosphoglycerol + H2O -> Glycerol 3-phosphate + Glycerol + H+ | cytosol | 3.1.4.46 | g.29867.CDS.17 or g.29867.CDS.2380 | -
Lysophospholipase L1 (2-acylglycerophosphoglycerol, n-C14:0) | 1-Acyl-sn-glycero-3-phosphoglycerol (n-C14:0) + H2O -> Glycerophosphoglycerol + H+ + tetradecanoate (n-C14:0) | cytosol | - | g.29867.CDS.1509 | -
Lysophospholipase L1 (2-acylglycerophosphoglycerol, n-C14:1) | 1-Acyl-sn-glycero-3-phosphoglycerol (n-C14:1) + H2O -> Glycerophosphoglycerol + H+ + tetradecenoate (n-C14:1) | cytosol | - | g.29867.CDS.1509 | -
Lysophospholipase L1 (2-acylglycerophosphoglycerol, n-C16:0) | 1-Acyl-sn-glycero-3-phosphoglycerol (n-C16:0) + H2O -> Glycerophosphoglycerol + H+ + Hexadecanoate (n-C16:0) | cytosol | - | g.29867.CDS.1509 | -
Lysophospholipase L1 (2-acylglycerophosphoglycerol, n-C16:1) | 1-Acyl-sn-glycero-3-phosphoglycerol (n-C16:1) + H2O -> Glycerophosphoglycerol + H+ + Hexadecenoate (n-C16:1) | cytosol | - | g.29867.CDS.1509 | -
Lysophospholipase L1 (2-acylglycerophosphoglycerol, n-C18:0) | 1-Acyl-sn-glycero-3-phosphoglycerol (n-C18:0) + H2O -> Glycerophosphoglycerol + H+ + octadecanoate (n-C18:0) | cytosol | - | g.29867.CDS.1509 | -
Lysophospholipase L1 (2-acylglycerophosphoglycerol, n-C18:1) | 1-Acyl-sn-glycero-3-phosphoglycerol (n-C18:1) + H2O -> Glycerophosphoglycerol + H+ + octadecenoate (n-C18:1) | cytosol | - | g.29867.CDS.1509 | -
Lysophospholipase L2 (2-acylglycerophosphotidate, n-C12:0) | 2-dodecanoyl-sn-glycerol 3-phosphate + H2O -> laurate + Glycerol 3-phosphate + 2 H+ | cytosol | 3.1.1.5 | g.29867.CDS.1509 | -
Lysophospholipase L2 (2-acylglycerophosphotidate, n-C14:0) | 2-tetradecanoyl-sn-glycerol 3-phosphate + H2O -> Glycerol 3-phosphate + 2 H+ + tetradecanoate (n-C14:0) | cytosol | 3.1.1.5 | g.29867.CDS.1509 | -
Lysophospholipase L2 (2-acylglycerophosphotidate, n-C14:1) | 2-tetradec-7-enoyl-sn-glycerol 3-phosphate + H2O -> Glycerol 3-phosphate + 2 H+ + tetradecenoate (n-C14:1) | cytosol | 3.1.1.5 | g.29867.CDS.1509 | -
Lysophospholipase L2 (2-acylglycerophosphotidate, n-C16:0) | 2-hexadecanoyl-sn-glycerol 3-phosphate + H2O -> Glycerol 3-phosphate + 2 H+ + Hexadecanoate (n-C16:0) | cytosol | 3.1.1.5 | g.29867.CDS.1509 | -
Lysophospholipase L2 (2-acylglycerophosphotidate, n-C16:1) | 2-hexadec-9-enoyl-sn-glycerol 3-phosphate + H2O -> Glycerol 3-phosphate + 2 H+ + Hexadecenoate (n-C16:1) | cytosol | - | g.29867.CDS.1509 | -
Lysophospholipase L2 (2-acylglycerophosphotidate, n-C18:0) | 2-octadecanoyl-sn-glycerol 3-phosphate + H2O -> Glycerol 3-phosphate + 2 H+ + octadecanoate (n-C18:0) | cytosol | 3.1.1.5 | g.29867.CDS.1509 | -
Lysophospholipase L2 (2-acylglycerophosphotidate, n-C18:1) | 2-octadec-11-enoyl-sn-glycerol 3-phosphate + H2O -> Glycerol 3-phosphate + 2 H+ + octadecenoate (n-C18:1) | cytosol | - | g.29867.CDS.1509 | -
Lysophospholipase L2 (2-acylglycerophosphoethanolamine, n-C12:0) | 2-Acyl-sn-glycero-3-phosphoethanolamine (n-C12:0) + H2O -> laurate + sn-Glycero-3-phosphoethanolamine + H+ | cytosol | - | g.29867.CDS.1509 | -
Lysophospholipase L2 (2-acylglycerophosphoethanolamine, n-C14:0) | 2-Acyl-sn-glycero-3-phosphoethanolamine (n-C14:0) + H2O -> sn-Glycero-3-phosphoethanolamine + H+ + tetradecanoate (n-C14:0) | cytosol | - | g.29867.CDS.1509 | -
Lysophospholipase L2 (2-acylglycerophosphoethanolamine, n-C14:1) | 2-Acyl-sn-glycero-3-phosphoethanolamine (n-C14:1) + H2O -> sn-Glycero-3-phosphoethanolamine + H+ + tetradecenoate (n-C14:1) | cytosol | - | g.29867.CDS.1509 | -
Lysophospholipase L2 (2-acylglycerophosphoethanolamine, n-C16:0) | 2-Acyl-sn-glycero-3-phosphoethanolamine (n-C16:0) + H2O -> sn-Glycero-3-phosphoethanolamine + H+ + Hexadecanoate (n-C16:0) | cytosol | 3.1.1.5 | g.29867.CDS.1509 | -
Lysophospholipase L2 (2-acylglycerophosphoethanolamine, n-C16:1) | 2-Acyl-sn-glycero-3-phosphoethanolamine (n-C16:1) + H2O -> sn-Glycero-3-phosphoethanolamine + H+ + Hexadecenoate (n-C16:1) | cytosol | - | g.29867.CDS.1509 | -
Lysophospholipase L2 (2-acylglycerophosphoethanolamine, n-C18:0) | 2-Acyl-sn-glycero-3-phosphoethanolamine (n-C18:0) + H2O -> sn-Glycero-3-phosphoethanolamine + H+ + octadecanoate (n-C18:0) | cytosol | 3.1.1.5 | g.29867.CDS.1509 | -
Lysophospholipase L2 (2-acylglycerophosphoethanolamine, n-C18:1) | 2-Acyl-sn-glycero-3-phosphoethanolamine (n-C18:1) + H2O -> sn-Glycero-3-phosphoethanolamine + H+ + octadecenoate (n-C18:1) | cytosol | - | g.29867.CDS.1509 | -
Lysophospholipase L2 (2-acylglycerophosphoglycerol, n-C12:0) | 2-Acyl-sn-glycero-3-phosphoglycerol (n-C12:0) + H2O -> laurate + Glycerophosphoglycerol + H+ | cytosol | - | g.29867.CDS.1509 | -
Lysophospholipase L2 (2-acylglycerophosphoglycerol, n-C14:0) | 2-Acyl-sn-glycero-3-phosphoglycerol (n-C14:0) + H2O -> Glycerophosphoglycerol + H+ + tetradecanoate (n-C14:0) | cytosol | - | g.29867.CDS.1509 | -
Lysophospholipase L2 (2-acylglycerophosphoglycerol, n-C14:1) | 2-Acyl-sn-glycero-3-phosphoglycerol (n-C14:1) + H2O -> Glycerophosphoglycerol + H+ + tetradecenoate (n-C14:1) | cytosol | - | g.29867.CDS.1509 | -
Lysophospholipase L2 (2-acylglycerophosphoglycerol, n-C16:0) | 2-Acyl-sn-glycero-3-phosphoglycerol (n-C16:0) + H2O -> Glycerophosphoglycerol + H+ + Hexadecanoate (n-C16:0) | cytosol | - | g.29867.CDS.1509 | -
Lysophospholipase L2 (2-acylglycerophosphoglycerol, n-C16:1) | 2-Acyl-sn-glycero-3-phosphoglycerol (n-C16:1) + H2O -> Glycerophosphoglycerol + H+ + Hexadecenoate (n-C16:1) | cytosol | - | g.29867.CDS.1509 | -
Lysophospholipase L2 (2-acylglycerophosphoglycerol, n-C18:0) | 2-Acyl-sn-glycero-3-phosphoglycerol (n-C18:0) + H2O -> Glycerophosphoglycerol + H+ + octadecanoate (n-C18:0) | cytosol | - | g.29867.CDS.1509 | -
Lysophospholipase L2 (2-acylglycerophosphoglycerol, n-C18:1) | 2-Acyl-sn-glycero-3-phosphoglycerol (n-C18:1) + H2O -> Glycerophosphoglycerol + H+ + octadecenoate (n-C18:1) | cytosol | - | g.29867.CDS.1509 | -
Phosphoethanolamine Cytidyltransferase | CTP + O-phosphonatoethanaminium(1-) + H+ -> CDP-ethanolamine(1-) + Diphosphate | cytosol | 2.7.7.14 | g.29867.CDS.908 | -

Genes: g.29867.CDS.505, g.29867.CDS.1247, g.29867.CDS.2277, g.29867.CDS.1783, g.29867.CDS.2000, g.29867.CDS.769, g.29867.CDS.2584, g.29867.CDS.817, g.29867.CDS.889, g.29867.CDS.1187, g.29867.CDS.292, g.29867.CDS.2358, g.29867.CDS.1943, g.29867.CDS.578, g.29867.CDS.638, g.29867.CDS.2380, g.29867.CDS.17, g.29867.CDS.1509, g.29867.CDS.908, g.29867.CDS.1419

Subsystem: Glycerophospholipid metabolism